A KEGG organism pathway
Organism: Bacteroides uniformis (Prokaryotes > Bacteria > Bacteroidota > Bacteroides)
The steps and any description are KEGG's general ones. This genome's genes are matched to them by orthology.

Reactions
- 2-Carboxy-2,5-dihydro-5-oxofuran-2-acetate => 2-Oxo-2,3-dihydrofuran-5-acetate. 2-Carboxy-2,5-dihydro-5-oxofuran-2-acetate <=> 2-Oxo-2,3-dihydrofuran-5-acetate + CO2 (R03470, EC 4.1.1.44). Catalysed by 4-carboxymuconolactone decarboxylase: Bun01g_24930.

The pathway described above: Degradation of aromatic compounds - Bacteroides uniformis
KEGG pathway bun01220
Class: Pathway map
